A KEGG organism pathway
Organism: Cobetia sp. 4B (Prokaryotes > Bacteria > other Gammaproteobacteria > Cobetia)
Projected from a reference pathway through KEGG orthologs, so not all of it need apply to this organism.

[Reactions]
  3-Hydroxyanthranilate => Cinnavalininate. 2 3-Hydroxyanthranilate + 4 Oxygen <=> Cinnavalininate + 2 Superoxide + 2 Hydrogen peroxide + 2 H+ (R02670, EC 1.11.1.6). Catalysed by catalase: katE (H2O77_02655), H2O77_02660, H2O77_10810.
  Indole-3-acetaldehyde => Indole-3-acetate. Indole-3-acetaldehyde + NAD+ + H2O <=> Indole-3-acetate + NADH + H+ (R02678, EC 1.2.1.3). Catalysed by aldehyde dehydrogenase (NAD+): H2O77_07070, H2O77_10600.
  (Indol-3-yl)acetamide => Indole-3-acetate. (Indol-3-yl)acetamide + H2O <=> Indole-3-acetate + Ammonia (R03096, EC 3.5.1.4). Catalysed by amidase: H2O77_08455.
  2-Oxoadipate => Glutaryl-CoA. 2-Oxoadipate + CoA + NAD+ <=> Glutaryl-CoA + CO2 + NADH + H+ (R01933, EC 1.2.1.-). Catalysed by dihydrolipoyl dehydrogenase: lpdA (H2O77_02550), H2O77_06045; 2-oxoglutarate dehydrogenase E2 component (dihydrolipoamide succinyltransferase): odhB (H2O77_02545).
  Crotonoyl-CoA => (S)-3-Hydroxybutanoyl-CoA. (S)-3-Hydroxybutanoyl-CoA <=> Crotonoyl-CoA + H2O (R03026, EC 4.2.1.17). Catalysed by 3-hydroxyacyl-CoA dehydrogenase / enoyl-CoA hydratase / 3-hydroxybutyryl-CoA epimerase / enoyl-CoA isomerase: fadB (H2O77_02960).
  (S)-3-Hydroxybutanoyl-CoA => Acetoacetyl-CoA. (S)-3-Hydroxybutanoyl-CoA + NAD+ <=> Acetoacetyl-CoA + NADH + H+ (R01975, EC 1.1.1.35). Catalysed by 3-hydroxyacyl-CoA dehydrogenase / enoyl-CoA hydratase / 3-hydroxybutyryl-CoA epimerase / enoyl-CoA isomerase: fadB.
  Acetoacetyl-CoA => Acetyl-CoA. 2 Acetyl-CoA <=> CoA + Acetoacetyl-CoA (R00238, EC 2.3.1.9). Catalysed by acetyl-CoA C-acetyltransferase: H2O77_00770, H2O77_02750.
  5-Hydroxyindoleacetaldehyde => 5-Hydroxyindoleacetate. 5-Hydroxyindoleacetaldehyde + NAD+ + H2O <=> 5-Hydroxyindoleacetate + H+ + NADH (R04903, EC 1.2.1.3). Catalysed by aldehyde dehydrogenase (NAD+): H2O77_07070, H2O77_10600.

Name of this pathway: Tryptophan metabolism - Cobetia sp. 4B
KEGG pathway cobb00380
Class: Metabolism > Amino acid metabolism
